# Metabolic pathways - Draconibacterium halophilum (part 3 of 4)
KEGG pathway drc01100
Organism: Draconibacterium halophilum (Prokaryotes > Bacteria > Bacteroidota > Draconibacterium)
The steps and any description are KEGG's general ones. This genome's genes are matched to them by orthology.
Only part of this genome's gene assignments is listed here.

[Further reactions]
2-Oxoglutarate <=> L-Glutamate. L-Glutamate + NADP+ + H2O <=> 2-Oxoglutarate + Ammonia + NADPH + H+ (R00248, EC 1.4.1.13, 1.4.1.4). Catalysed by glutamate dehydrogenase (NADP+): gdhA (G0Q07_17985), gdhA (G0Q07_18375); glutamate synthase (NADPH) large chain: gltB (G0Q07_19050); glutamate synthase (NADPH) small chain: G0Q07_19055.
D-Erythrose 4-phosphate + Glycerone phosphate <=> Sedoheptulose 1,7-bisphosphate. Sedoheptulose 1,7-bisphosphate <=> Glycerone phosphate + D-Erythrose 4-phosphate (R01829, EC 4.1.2.13). Catalysed by fructose-bisphosphate aldolase, class II: fbaA.
7,8-Dihydroneopterin 3'-triphosphate <=> 7,8-Dihydroneopterin. 7,8-Dihydroneopterin 3'-triphosphate + 3 H2O <=> 7,8-Dihydroneopterin + 3 Orthophosphate (R04620, EC 3.1.3.1). Catalysed by alkaline phosphatase: G0Q07_11760.
7,8-Dihydroneopterin <=> 6-(Hydroxymethyl)-7,8-dihydropterin. 7,8-Dihydroneopterin <=> Glycolaldehyde + 6-(Hydroxymethyl)-7,8-dihydropterin (R03504, EC 4.1.2.25). Catalysed by 7,8-dihydroneopterin aldolase/epimerase/oxygenase: folB (G0Q07_18065).
6-(Hydroxymethyl)-7,8-dihydropterin <=> 6-Hydroxymethyl-7,8-dihydropterin diphosphate. ATP + 6-(Hydroxymethyl)-7,8-dihydropterin <=> AMP + 6-Hydroxymethyl-7,8-dihydropterin diphosphate (R03503, EC 2.7.6.3). Catalysed by 2-amino-4-hydroxy-6-hydroxymethyldihydropteridine diphosphokinase: folK (G0Q07_00690), folK (G0Q07_05065).
5'-Methylthioadenosine <=> S-Methyl-5-thio-D-ribose 1-phosphate. 5'-Methylthioadenosine + Orthophosphate <=> Adenine + S-Methyl-5-thio-D-ribose 1-phosphate (R01402, EC 2.4.2.28). Catalysed by 5'-methylthioadenosine phosphorylase: mtnP (G0Q07_19940); purine-nucleoside/S-methyl-5'-thioadenosine phosphorylase / adenosine deaminase: pgeF.
S-Methyl-5-thio-D-ribose 1-phosphate <=> S-Methyl-5-thio-D-ribulose 1-phosphate (R04420, EC 5.3.1.23). Catalysed by methylthioribose-1-phosphate isomerase: mtnA (G0Q07_19945).
Uroporphyrinogen III <=> Precorrin 2. 2 S-Adenosyl-L-methionine + Uroporphyrinogen III <=> 2 S-Adenosyl-L-homocysteine + Precorrin 2 (R03194, EC 2.1.1.107). Catalysed by uroporphyrin-III C-methyltransferase: cobA (G0Q07_06205).
2,3-Dimethyl-5-phytylquinol <=> gamma-Tocopherol (R07502, EC 5.5.1.24). Catalysed by tocopherol cyclase: G0Q07_01490.
2-Methyl-6-phytylquinol <=> delta-Tocopherol (R07503, EC 5.5.1.24). Catalysed by tocopherol cyclase: G0Q07_01490.
6-Geranylgeranyl-2,3-dimethylbenzene-1,4-diol <=> gamma-Tocotrienol. gamma-Tocotrienol <=> 6-Geranylgeranyl-2,3-dimethylbenzene-1,4-diol (R10624, EC 5.5.1.24). Catalysed by tocopherol cyclase: G0Q07_01490.
6-Geranylgeranyl-2-methylbenzene-1,4-diol <=> delta-Tocotrienol. delta-Tocotrienol <=> 6-Geranylgeranyl-2-methylbenzene-1,4-diol (R10623, EC 5.5.1.24). Catalysed by tocopherol cyclase: G0Q07_01490.
15-cis-Phytoene <=> all-trans-Phytofluene. 15-cis-Phytoene + Acceptor <=> all-trans-Phytofluene + Reduced acceptor (R09692, EC 1.3.99.28, 1.3.99.29, 1.3.99.31). Catalysed by phytoene desaturase: crtI (G0Q07_15450).
all-trans-Phytofluene <=> all-trans-zeta-Carotene. all-trans-Phytofluene + Acceptor <=> all-trans-zeta-Carotene + Reduced acceptor (R04787, EC 1.3.99.28, 1.3.99.29, 1.3.99.31). Catalysed by phytoene desaturase: crtI.
all-trans-zeta-Carotene <=> all-trans-Neurosporene. all-trans-zeta-Carotene + Reduced acceptor + Oxygen <=> all-trans-Neurosporene + 2 H2O + Acceptor (R04798, EC 1.3.99.26, 1.3.99.28, 1.3.99.31). Catalysed by phytoene desaturase: crtI.
all-trans-Neurosporene <=> Lycopene. all-trans-Neurosporene + Reduced acceptor + Oxygen <=> Lycopene + Acceptor + 2 H2O (R04800, EC 1.3.99.26, 1.3.99.31). Catalysed by phytoene desaturase: crtI.
5-Oxopentanoate <=> Glutarate. 5-Oxopentanoate + NAD+ + H2O <=> Glutarate + NADH + H+ (R02401, EC 1.2.1.20). Catalysed by succinate-semialdehyde dehydrogenase / glutarate-semialdehyde dehydrogenase: G0Q07_01675.
Isochorismate <=> 2-Succinyl-5-enolpyruvyl-6-hydroxy-3-cyclohexene-1-carboxylate. Isochorismate + 2-Oxoglutarate <=> 2-Succinyl-5-enolpyruvyl-6-hydroxy-3-cyclohexene-1-carboxylate + CO2 (R08165, EC 2.2.1.9). Catalysed by 2-succinyl-5-enolpyruvyl-6-hydroxy-3-cyclohexene-1-carboxylate synthase: menD (G0Q07_07530).
(1R,6R)-6-Hydroxy-2-succinylcyclohexa-2,4-diene-1-carboxylate <=> 2-Succinylbenzoate. 2-Succinylbenzoate + H2O <=> (1R,6R)-6-Hydroxy-2-succinylcyclohexa-2,4-diene-1-carboxylate (R04031, EC 4.2.1.113). Catalysed by o-succinylbenzoate synthase: menC (G0Q07_07515).
2-Succinylbenzoyl-CoA <=> 1,4-Dihydroxy-2-naphthoyl-CoA. 2-Succinylbenzoyl-CoA <=> 1,4-Dihydroxy-2-naphthoyl-CoA + H2O (R07263, EC 4.1.3.36). Catalysed by naphthoate synthase: menB (G0Q07_07525).
D-Glycerate <=> 2-Phospho-D-glycerate. D-Glycerate + ATP <=> 2-Phospho-D-glycerate + ADP (R08572, EC 2.7.1.165). Catalysed by glycerate 2-kinase: G0Q07_12175.
Malonyl-[acp] methyl ester <=> 3-Ketoglutaryl-[acp] methyl ester. Malonyl-[acp] methyl ester + Malonyl-[acyl-carrier protein] <=> 3-Ketoglutaryl-[acp] methyl ester + CO2 + Acyl-carrier protein (R10115, EC 2.3.1.179). Catalysed by 3-oxoacyl-[acyl-carrier-protein] synthase II: fabF.
Glutaryl-[acp] methyl ester <=> 3-Ketopimeloyl-[acp] methyl ester. Glutaryl-[acp] methyl ester + Malonyl-[acyl-carrier protein] <=> 3-Ketopimeloyl-[acp] methyl ester + CO2 + Acyl-carrier protein (R10119, EC 2.3.1.179). Catalysed by 3-oxoacyl-[acyl-carrier-protein] synthase II: fabF.
GTP <=> 2,5-Diamino-6-(5-phospho-D-ribosylamino)pyrimidin-4(3H)-one. GTP + 4 H2O <=> Formate + 2,5-Diamino-6-(5-phospho-D-ribosylamino)pyrimidin-4(3H)-one + 2 Orthophosphate (R00425, EC 3.5.4.25). Catalysed by 3,4-dihydroxy 2-butanone 4-phosphate synthase / GTP cyclohydrolase II: G0Q07_08545.
2,5-Diamino-6-(5-phospho-D-ribosylamino)pyrimidin-4(3H)-one <=> 5-Amino-6-(5'-phosphoribosylamino)uracil. 2,5-Diamino-6-(5-phospho-D-ribosylamino)pyrimidin-4(3H)-one + H2O <=> 5-Amino-6-(5'-phosphoribosylamino)uracil + Ammonia (R03459, EC 3.5.4.26). Catalysed by diaminohydroxyphosphoribosylaminopyrimidine deaminase / 5-amino-6-(5-phosphoribosylamino)uracil reductase: ribD (G0Q07_05125).
5-Amino-6-(5'-phosphoribosylamino)uracil <=> 5-Amino-6-(5'-phospho-D-ribitylamino)uracil. 5-Amino-6-(5'-phospho-D-ribitylamino)uracil + NADP+ <=> 5-Amino-6-(5'-phosphoribosylamino)uracil + NADPH + H+ (R03458, EC 1.1.1.193). Catalysed by diaminohydroxyphosphoribosylaminopyrimidine deaminase / 5-amino-6-(5-phosphoribosylamino)uracil reductase: ribD.
D-Ribulose 5-phosphate <=> L-3,4-Dihydroxybutan-2-one 4-phosphate. D-Ribulose 5-phosphate <=> L-3,4-Dihydroxybutan-2-one 4-phosphate + Formate (R07281, EC 4.1.99.12). Catalysed by 3,4-dihydroxy 2-butanone 4-phosphate synthase / GTP cyclohydrolase II: G0Q07_08545.
L-Tyrosine <=> Iminoglycine. L-Tyrosine + S-Adenosyl-L-methionine + Reduced acceptor <=> Iminoglycine + 4-Cresol + 5'-Deoxyadenosine + L-Methionine + Acceptor (R10246, EC 4.1.99.19). Catalysed by 2-iminoacetate synthase: hydG (G0Q07_17790).
Thiamin monophosphate <=> Thiamin diphosphate. ATP + Thiamin monophosphate <=> ADP + Thiamin diphosphate (R00617, EC 2.7.4.16). Catalysed by thiamine-monophosphate kinase: thiL (G0Q07_04255).
Demethylmenaquinol <=> Menaquinol. Demethylmenaquinol + S-Adenosyl-L-methionine <=> Menaquinol + S-Adenosyl-L-homocysteine (R09736, EC 2.1.1.163). Catalysed by demethylmenaquinone methyltransferase / 2-methoxy-6-polyprenyl-1,4-benzoquinol methylase: ubiE (G0Q07_17590).
2-Methoxy-6-all-trans-polyprenyl-1,4-benzoquinol <=> 5-Methoxy-2-methyl-3-(all-trans-polyprenyl)benzene-1,4-diol. S-Adenosyl-L-methionine + 2-Methoxy-6-all-trans-polyprenyl-1,4-benzoquinol <=> S-Adenosyl-L-homocysteine + 5-Methoxy-2-methyl-3-(all-trans-polyprenyl)benzene-1,4-diol (R09737, EC 2.1.1.201). Catalysed by demethylmenaquinone methyltransferase / 2-methoxy-6-polyprenyl-1,4-benzoquinol methylase: ubiE.
Xylitol <=> D-Xylulose. Xylitol + NAD+ <=> D-Xylulose + NADH + H+ (R01896, EC 1.1.1.14). Catalysed by L-iditol 2-dehydrogenase: G0Q07_10470.
L-Homoserine <=> O-Succinyl-L-homoserine. Succinyl-CoA + L-Homoserine <=> CoA + O-Succinyl-L-homoserine (R01777, EC 2.3.1.46). Catalysed by homoserine O-succinyltransferase/O-acetyltransferase: metA (G0Q07_11650).
L-Homocysteine <=> L-Methionine. 5-Methyltetrahydrofolate + L-Homocysteine <=> Tetrahydrofolate + L-Methionine (R00946, EC 2.1.1.13). Catalysed by 5-methyltetrahydrofolate--homocysteine methyltransferase: metH (G0Q07_00115).
(GlcA)2 (GlcN)1 (GlcNAc)1 (S)3 <=> (GlcA)2 (GlcN)1 (GlcNAc)1 (S)2. G13036 + H2O <=> G13037 + Sulfate (R07814, EC 3.10.1.1). Catalysed by N-sulfoglucosamine sulfohydrolase: G0Q07_00735, G0Q07_19645.
Coproporphyrinogen III <=> Coproporphyrin III. Coproporphyrinogen III + 3 Oxygen <=> Coproporphyrin III + 3 Hydrogen peroxide (R04178, EC 1.3.3.15). Catalysed by protoporphyrinogen/coproporphyrinogen III oxidase: hemG.
Coproporphyrin III <=> Fe-coproporphyrin III. Fe-coproporphyrin III + 2 H+ <=> Coproporphyrin III + Fe2+ (R11329, EC 4.99.1.9). Catalysed by protoporphyrin/coproporphyrin ferrochelatase: hemH.
3-Hydroxy-L-kynurenine <=> 3-Hydroxyanthranilate. 3-Hydroxy-L-kynurenine + H2O <=> 3-Hydroxyanthranilate + L-Alanine (R02668, EC 3.7.1.3). Catalysed by kynureninase: kynU (G0Q07_17835).
4-Methyl-2-oxopentanoate + Thiamin diphosphate <=> 3-Methyl-1-hydroxybutyl-ThPP + CO2 (R07601, EC 1.2.4.4). Catalysed by 2-oxoisovalerate dehydrogenase E1 component: G0Q07_07835.
3-Methyl-1-hydroxybutyl-ThPP + Enzyme N6-(lipoyl)lysine <=> [Dihydrolipoyllysine-residue (2-methylpropanoyl)transferase] S-(3-methylbutanoyl)dihydrolipoyllysine + Thiamin diphosphate (R07602, EC 1.2.4.4). Catalysed by 2-oxoisovalerate dehydrogenase E1 component: G0Q07_07835.
D-Fructose 6-phosphate <=> D-Mannose 6-phosphate. D-Mannose 6-phosphate <=> D-Fructose 6-phosphate (R00772, EC 5.3.1.8). Catalysed by mannose-6-phosphate isomerase: G0Q07_14990.
L-Galactose <=> L-Galactono-1,4-lactone. L-Galactose + NAD+ <=> L-Galactono-1,4-lactone + NADH + H+ (R07675, EC 1.1.1.122). Catalysed by D-threo-aldose 1-dehydrogenase: G0Q07_10360.
N-Acetyl-L-glutamate <=> N-Acetyl-L-glutamate 5-phosphate. ATP + N-Acetyl-L-glutamate <=> ADP + N-Acetyl-L-glutamate 5-phosphate (R02649, EC 2.7.2.8). Catalysed by acetylglutamate kinase: argB (G0Q07_08880).
N-Acetyl-L-citrulline <=> L-Citrulline. N-Acetyl-L-citrulline + H2O <=> Acetate + L-Citrulline (R09107, EC 3.5.1.16). Catalysed by acetylornithine deacetylase: G0Q07_13795.
Indoleglycerol phosphate <=> Indole. Indoleglycerol phosphate <=> Indole + D-Glyceraldehyde 3-phosphate (R02340, EC 4.2.1.20). Catalysed by tryptophan synthase alpha chain: G0Q07_17365; tryptophan synthase beta chain: trpB.
3-Methyl-2-oxobutanoic acid <=> 2-Dehydropantoate. 5,10-Methylenetetrahydrofolate + 3-Methyl-2-oxobutanoic acid + H2O <=> Tetrahydrofolate + 2-Dehydropantoate (R01226, EC 2.1.2.11). Catalysed by 3-methyl-2-oxobutanoate hydroxymethyltransferase: panB (G0Q07_16850).
Nitrogen <=> Ammonia. 16 ATP + Nitrogen + 8 Reduced ferredoxin + 8 H+ + 16 H2O <=> 16 Orthophosphate + 16 ADP + 8 Oxidized ferredoxin + 2 Ammonia + Hydrogen (R05185, EC 1.18.6.1). Catalysed by nitrogenase molybdenum-iron protein alpha chain: nifD (G0Q07_05225); nitrogenase iron protein NifH: nifH (G0Q07_05210); nitrogenase molybdenum-iron protein beta chain: nifK (G0Q07_05230).
7,8-Dihydroneopterin 3'-triphosphate <=> 6-Carboxy-5,6,7,8-tetrahydropterin. 7,8-Dihydroneopterin 3'-triphosphate + H2O <=> 6-Carboxy-5,6,7,8-tetrahydropterin + Acetaldehyde + Triphosphate (R09959, EC 4.1.2.50). Catalysed by 6-pyruvoyltetrahydropterin/6-carboxytetrahydropterin synthase: queD.
2-Dehydro-3-deoxy-D-arabino-heptonate 7-phosphate <=> 3-Dehydroquinate. 2-Dehydro-3-deoxy-D-arabino-heptonate 7-phosphate <=> 3-Dehydroquinate + Orthophosphate (R03083, EC 4.2.3.4). Catalysed by 3-dehydroquinate synthase: aroB (G0Q07_18320).
3-Dehydroquinate <=> 3-Dehydroshikimate. 3-Dehydroquinate <=> 3-Dehydroshikimate + H2O (R03084, EC 4.2.1.10). Catalysed by 3-dehydroquinate dehydratase II: aroQ (G0Q07_12605).
5-O-(1-Carboxyvinyl)-3-phosphoshikimate <=> Chorismate. 5-O-(1-Carboxyvinyl)-3-phosphoshikimate <=> Chorismate + Orthophosphate (R01714, EC 4.2.3.5). Catalysed by chorismate synthase: aroC (G0Q07_10840).
Acetyl phosphate <=> Acetyl-CoA. Acetyl-CoA + Orthophosphate <=> CoA + Acetyl phosphate (R00230, EC 2.3.1.8). Catalysed by phosphate acetyltransferase: pta (G0Q07_06080).
D-Glucose 1-phosphate <=> UDP-glucose. UTP + D-Glucose 1-phosphate <=> Diphosphate + UDP-glucose (R00289, EC 2.7.7.9). Catalysed by UTP--glucose-1-phosphate uridylyltransferase: galU (G0Q07_10130).
10-Formyltetrahydrofolate <=> 5,10-Methenyltetrahydrofolate. 5,10-Methenyltetrahydrofolate + H2O <=> 10-Formyltetrahydrofolate + H+ (R01655, EC 3.5.4.9). Catalysed by methylenetetrahydrofolate dehydrogenase (NADP+) / methenyltetrahydrofolate cyclohydrolase: folD (G0Q07_14625).
5,10-Methenyltetrahydrofolate <=> 5,10-Methylenetetrahydrofolate. 5,10-Methylenetetrahydrofolate + NADP+ <=> 5,10-Methenyltetrahydrofolate + NADPH (R01220, EC 1.5.1.5). Catalysed by methylenetetrahydrofolate dehydrogenase (NADP+) / methenyltetrahydrofolate cyclohydrolase: folD.
5,10-Methylenetetrahydrofolate <=> 5-Methyltetrahydrofolate. 5-Methyltetrahydrofolate + NAD+ <=> 5,10-Methylenetetrahydrofolate + NADH + H+ (R07168, EC 1.5.1.54). Catalysed by methylenetetrahydrofolate reductase (NADH): metF (G0Q07_00120).
4-Phospho-D-erythronate <=> 2-Oxo-3-hydroxy-4-phosphobutanoate. 4-Phospho-D-erythronate + NAD+ <=> 2-Oxo-3-hydroxy-4-phosphobutanoate + NADH + H+ (R04210, EC 1.1.1.290). Catalysed by erythronate-4-phosphate dehydrogenase: pdxB (G0Q07_10480).
2-Oxo-3-hydroxy-4-phosphobutanoate <=> O-Phospho-4-hydroxy-L-threonine. O-Phospho-4-hydroxy-L-threonine + 2-Oxoglutarate <=> 2-Oxo-3-hydroxy-4-phosphobutanoate + L-Glutamate (R05085, EC 2.6.1.52). Catalysed by phosphoserine aminotransferase: serC (G0Q07_05680).
Pyridoxine phosphate <=> Pyridoxal phosphate. Pyridoxine phosphate + Oxygen <=> Hydrogen peroxide + Pyridoxal phosphate (R00278, EC 1.4.3.5). Catalysed by pyridoxamine 5'-phosphate oxidase: pdxH (G0Q07_08640).
Phosphoenolpyruvate <=> 3-Phosphonopyruvate (R00661, EC 5.4.2.9). Catalysed by phosphoenolpyruvate phosphomutase / 2-hydroxyethylphosphonate cytidylyltransferase: aepX (G0Q07_19260).
3-Phosphonopyruvate <=> Phosphonoacetaldehyde. 3-Phosphonopyruvate <=> Phosphonoacetaldehyde + CO2 (R04053, EC 4.1.1.82). Catalysed by phosphonopyruvate decarboxylase: aepY (G0Q07_19265).
2-Hydroxyethylphosphonate <=> Cytidine 5'-{[hydroxy(2-hydroxyethyl)phosphonoyl]phosphate}. 2-Hydroxyethylphosphonate + CTP <=> Cytidine 5'-{[hydroxy(2-hydroxyethyl)phosphonoyl]phosphate} + Diphosphate (R12498, EC 2.7.7.104). Catalysed by phosphoenolpyruvate phosphomutase / 2-hydroxyethylphosphonate cytidylyltransferase: aepX.
Thiamin monophosphate <=> Thiamine. Thiamin monophosphate + H2O <=> Thiamine + Orthophosphate (R02135, EC 3.1.3.1, 3.1.3.100). Catalysed by alkaline phosphatase: G0Q07_11760; ribosome biogenesis GTPase / thiamine phosphate phosphatase: rsgA (G0Q07_01795), rsgA (G0Q07_11510).
Carbamoyl phosphate <=> N-Carbamoyl-L-aspartate. Carbamoyl phosphate + L-Aspartate <=> Orthophosphate + N-Carbamoyl-L-aspartate (R01397, EC 2.1.3.2). Catalysed by aspartate carbamoyltransferase catalytic subunit: pyrB (G0Q07_10385); aspartate carbamoyltransferase regulatory subunit: G0Q07_10380.
Orotidine 5'-phosphate <=> UMP. Orotidine 5'-phosphate <=> UMP + CO2 (R00965, EC 4.1.1.23). Catalysed by orotidine-5'-phosphate decarboxylase: pyrF (G0Q07_19615).
L-Histidine <=> Urocanate. L-Histidine <=> Urocanate + Ammonia (R01168, EC 4.3.1.3). Catalysed by histidine ammonia-lyase: hutH (G0Q07_08760).
N-Formimino-L-glutamate <=> L-Glutamate. 5-Formiminotetrahydrofolate + L-Glutamate <=> Tetrahydrofolate + N-Formimino-L-glutamate (R02287, EC 2.1.2.5). Catalysed by glutamate formiminotransferase / formiminotetrahydrofolate cyclodeaminase: ftcD (G0Q07_07740).
Dethiobiotin <=> Biotin. Dethiobiotin + Sulfur donor + 2 S-Adenosyl-L-methionine + 2 e- + 2 H+ <=> Biotin + 2 L-Methionine + 2 5'-Deoxyadenosine (R01078, EC 2.8.1.6). Catalysed by biotin synthase: hydE (G0Q07_17780).
Starch <=> Maltodextrin. Starch + n H2O <=> (n+1) Maltodextrin (R11261, EC 3.2.1.68). Catalysed by isoamylase: glgX (G0Q07_15725).
1-alpha-D-[(1->4)-alpha-D-Glucosyl](n-1)-alpha-D-glucopyranoside <=> alpha,alpha-Trehalose. 1-alpha-D-[(1->4)-alpha-D-Glucosyl](n-1)-alpha-D-glucopyranoside + H2O <=> alpha,alpha-Trehalose + Maltodextrin (R11256, EC 3.2.1.141). Catalysed by maltooligosyltrehalose trehalohydrolase: treZ (G0Q07_15730).
L-Threonine <=> 2-Oxobutanoate. L-Threonine <=> 2-Oxobutanoate + Ammonia (R00996, EC 4.3.1.19). Catalysed by threonine dehydratase: ilvA (G0Q07_14020).
(Gal)1 (GlcNAc)2 (S)1 <=> (Gal)1 (GlcNAc)1 (S)1. G13074 + H2O <=> G01391 + N-Acetyl-D-glucosamine (R07809, EC 3.2.1.52). Catalysed by hexosaminidase: G0Q07_18510.
(Gal)1 (GlcNAc)2 (S)2 <=> (Gal)1 (GlcNAc)1 (S)1. G13073 + H2O <=> G01391 + N-Acetyl-D-glucosamine 6-sulfate (R07810, EC 3.2.1.52). Catalysed by hexosaminidase: G0Q07_18510.
dUTP <=> dUMP. dUTP + H2O <=> dUMP + Diphosphate (R02100, EC 3.6.1.23). Catalysed by dUTP diphosphatase: dut (G0Q07_01710).
(5-Formylfuran-3-yl)methyl phosphate <=> [5-(Aminomethyl)furan-3-yl]methyl phosphate. (5-Formylfuran-3-yl)methyl phosphate + L-Alanine <=> [5-(Aminomethyl)furan-3-yl]methyl phosphate + Pyruvate (R11038, EC 2.6.1.108). Catalysed by (5-formylfuran-3-yl)methyl phosphate transaminase: G0Q07_10800.
Futalosine <=> Dehypoxanthine futalosine. Futalosine + H2O <=> Dehypoxanthine futalosine + Hypoxanthine (R08587, EC 3.2.2.26). Catalysed by futalosine hydrolase: mqnB (G0Q07_07290).
N-Acetylornithine <=> L-Ornithine. N-Acetylornithine + H2O <=> Acetate + L-Ornithine (R00669, EC 3.5.1.16). Catalysed by acetylornithine deacetylase: G0Q07_13795.
L-Tyrosine <=> 3-(4-Hydroxyphenyl)pyruvate. L-Tyrosine + 2-Oxoglutarate <=> 3-(4-Hydroxyphenyl)pyruvate + L-Glutamate (R00734, EC 2.6.1.1, 2.6.1.9). Catalysed by aspartate aminotransferase: G0Q07_03895; histidinol-phosphate aminotransferase: hisC.
L-Aspartate <=> beta-Alanine. L-Aspartate <=> beta-Alanine + CO2 (R00489, EC 4.1.1.11). Catalysed by aspartate 1-decarboxylase: G0Q07_19790.
O-Phospho-L-homoserine <=> L-Threonine. O-Phospho-L-homoserine + H2O <=> L-Threonine + Orthophosphate (R01466, EC 4.2.3.1). Catalysed by threonine synthase: thrC (G0Q07_15250).
L-Ribulose 5-phosphate <=> D-Xylulose 5-phosphate (R05850, EC 5.1.3.4). Catalysed by L-ribulose-5-phosphate 4-epimerase: araD (G0Q07_08105).
D-Galacturonate <=> D-Tagaturonate (R01983, EC 5.3.1.12). Catalysed by glucuronate isomerase: uxaC.
(8S)-3',8-Cyclo-7,8-dihydroguanosine 5'-triphosphate <=> Precursor Z. (8S)-3',8-Cyclo-7,8-dihydroguanosine 5'-triphosphate + H2O <=> Precursor Z + Diphosphate (R11372, EC 4.6.1.17). Catalysed by cyclic pyranopterin monophosphate synthase: moaC (G0Q07_08805).
L-Serine <=> Pyruvate. L-Serine <=> Pyruvate + Ammonia (R00220, EC 4.3.1.19). Catalysed by threonine dehydratase: ilvA.
UDP-N-acetyl-alpha-D-glucosamine <=> UDP-N-acetyl-2-amino-2-deoxy-D-glucuronate. UDP-N-acetyl-alpha-D-glucosamine + 2 NAD+ + H2O <=> UDP-N-acetyl-2-amino-2-deoxy-D-glucuronate + 2 NADH + 2 H+ (R00421, EC 1.1.1.136). Catalysed by UDP-N-acetyl-D-glucosamine dehydrogenase: G0Q07_02710.
L-Glutamate <=> L-Glutamyl 5-phosphate. ATP + L-Glutamate <=> ADP + L-Glutamyl 5-phosphate (R00239, EC 2.7.2.11). Catalysed by glutamate 5-kinase: proB (G0Q07_18955).
L-Ornithine <=> L-Glutamate 5-semialdehyde. L-Ornithine + 2-Oxoglutarate <=> L-Glutamate 5-semialdehyde + L-Glutamate (R00667, EC 2.6.1.13). Catalysed by ornithine--oxo-acid transaminase: rocD (G0Q07_13760).
Sedoheptulose 7-phosphate <=> D-glycero-alpha-D-manno-Heptose 7-phosphate (R09769, EC 5.3.1.28). Catalysed by D-sedoheptulose 7-phosphate isomerase: G0Q07_05580.
3-Phosphonooxypyruvate <=> O-Phospho-L-serine. O-Phospho-L-serine + 2-Oxoglutarate <=> 3-Phosphonooxypyruvate + L-Glutamate (R04173, EC 2.6.1.52). Catalysed by phosphoserine aminotransferase: serC.
Phenylpyruvate <=> L-Phenylalanine. L-Phenylalanine + 2-Oxoglutarate <=> Phenylpyruvate + L-Glutamate (R00694, EC 2.6.1.1, 2.6.1.9). Catalysed by aspartate aminotransferase: G0Q07_03895; histidinol-phosphate aminotransferase: hisC.
Succinate semialdehyde <=> Succinate. Succinate semialdehyde + NAD+ + H2O <=> Succinate + NADH + H+ (R00713, EC 1.2.1.16). Catalysed by succinate-semialdehyde dehydrogenase / glutarate-semialdehyde dehydrogenase: G0Q07_01675.
Succinate semialdehyde <=> Succinate. Succinate semialdehyde + NADP+ + H2O <=> Succinate + NADPH + H+ (R00714, EC 1.2.1.16, 1.2.1.79). Catalysed by succinate-semialdehyde dehydrogenase / glutarate-semialdehyde dehydrogenase: G0Q07_01675.
L-Glutamate 5-semialdehyde <=> L-Glutamate. L-Glutamate 5-semialdehyde + NADP+ + H2O <=> L-Glutamate + NADPH + H+ (R13148, EC 1.2.1.88). Catalysed by 1-pyrroline-5-carboxylate dehydrogenase: pruA (G0Q07_12940).
Nitrite <=> Ammonia. Ammonia + 2 H2O + 6 Ferricytochrome c <=> Nitrite + 6 Ferrocytochrome c + 6 H+ (R05712, EC 1.7.2.2). Catalysed by nitrite reductase (cytochrome c-552): nrfA (G0Q07_09975); cytochrome c nitrite reductase small subunit: nrfH (G0Q07_09980).
Starch <=> D-Glucose 1-phosphate. Starch + Orthophosphate <=> Amylose + D-Glucose 1-phosphate (R02111, EC 2.4.1.1). Catalysed by 4-alpha-glucanotransferase: malQ (G0Q07_13225); pullulanase: pulA (G0Q07_00460).
UDP-glucuronate <=> UDP-D-galacturonate (R01385, EC 5.1.3.6). Catalysed by UDP-glucuronate 4-epimerase: G0Q07_16250.
UDP-alpha-D-galactose <=> UDP-alpha-D-galactofuranose (R00505, EC 5.4.99.9). Catalysed by UDP-galactopyranose mutase: glf (G0Q07_11220).
Hexadecanoic acid <=> Palmitoyl-CoA. ATP + Hexadecanoic acid + CoA <=> AMP + Palmitoyl-CoA + Diphosphate (R01280, EC 6.2.1.3). Catalysed by long-chain-fatty-acid---CoA ligase: G0Q07_18550.
Plastoquinol + Oxidized plastocyanin => Plastoquinone + Reduced plastocyanin. Plastoquinol + 2 Oxidized plastocyanin + 2 H+ <=> Plastoquinone + 2 Reduced plastocyanin + 4 H+ (R03817, EC 7.1.1.6). Catalysed by cytochrome b6-f complex iron-sulfur subunit: G0Q07_19415.
2-Oxoadipate <=> Glutaryl-CoA. 2-Oxoadipate + CoA + NAD+ <=> Glutaryl-CoA + CO2 + NADH + H+ (R01933, EC 1.2.1.-). Catalysed by dihydrolipoyl dehydrogenase: lpdA.
Malonyl-[acyl-carrier protein] + Hexadecanoyl-[acp] <=> 3-Oxostearoyl-[acp]. Hexadecanoyl-[acp] + Malonyl-[acyl-carrier protein] <=> 3-Oxostearoyl-[acp] + Acyl-carrier protein + CO2 (R07762, EC 2.3.1.179). Catalysed by 3-oxoacyl-[acyl-carrier-protein] synthase II: fabF.
Octanoic acid <=> [Lipoyl-carrier protein E2]-N6-octanoyl-L-lysine. ATP + Octanoic acid + Lipoyl-carrier protein E2 <=> [Lipoyl-carrier protein E2]-N6-octanoyl-L-lysine + AMP + Diphosphate (R12429, EC 6.3.1.20). Catalysed by lipoate---protein ligase: G0Q07_03240.
Propanoyl-CoA <=> Propanoyl phosphate. Propanoyl-CoA + Orthophosphate <=> Propanoyl phosphate + CoA (R00921, EC 2.3.1.8). Catalysed by phosphate acetyltransferase: pta.
Fumarate <=> L-Aspartate. L-Aspartate <=> Fumarate + Ammonia (R00490, EC 4.3.1.1). Catalysed by aspartate ammonia-lyase: G0Q07_17800.
L-Glutamate <=> L-Glutamine. L-Glutamine + H2O <=> L-Glutamate + Ammonia (R00256, EC 6.3.5.5). Catalysed by carbamoyl-phosphate synthase large subunit: carB; carbamoyl-phosphate synthase small subunit: carA.
2-Oxoglutaramate <=> 2-Oxoglutarate. 2-Oxoglutaramate + H2O <=> 2-Oxoglutarate + Ammonia (R00269, EC 3.5.1.3). Catalysed by omega-amidase: G0Q07_11010.
L-Glutamate <=> D-Glutamate (R00260, EC 5.1.1.3). Catalysed by glutamate racemase: murI (G0Q07_13165).
2-Oxoglutarate <=> L-Glutamate. 2 L-Glutamate + NADP+ <=> L-Glutamine + 2-Oxoglutarate + NADPH + H+ (R00114, EC 1.4.1.13). Catalysed by glutamate synthase (NADPH) large chain: gltB; glutamate synthase (NADPH) small chain: G0Q07_19055.
L-Glutamate <=> (S)-1-Pyrroline-5-carboxylate. (S)-1-Pyrroline-5-carboxylate + NAD+ + 2 H2O <=> L-Glutamate + NADH + H+ (R00707, EC 1.2.1.88). Catalysed by 1-pyrroline-5-carboxylate dehydrogenase: pruA.
(4R)-4-Hydroxy-2-oxoglutarate <=> L-erythro-4-Hydroxyglutamate. L-erythro-4-Hydroxyglutamate + 2-Oxoglutarate <=> (4R)-4-Hydroxy-2-oxoglutarate + L-Glutamate (R05052, EC 2.6.1.1). Catalysed by aspartate aminotransferase: G0Q07_03895.
L-erythro-4-Hydroxyglutamate <=> L-1-Pyrroline-3-hydroxy-5-carboxylate. L-1-Pyrroline-3-hydroxy-5-carboxylate + NAD+ + 2 H2O <=> L-erythro-4-Hydroxyglutamate + NADH + H+ (R04444, EC 1.2.1.88). Catalysed by 1-pyrroline-5-carboxylate dehydrogenase: pruA.
L-erythro-4-Hydroxyglutamate <=> L-1-Pyrroline-3-hydroxy-5-carboxylate. L-1-Pyrroline-3-hydroxy-5-carboxylate + NADP+ + 2 H2O <=> L-erythro-4-Hydroxyglutamate + NADPH + H+ (R04445, EC 1.2.1.88). Catalysed by 1-pyrroline-5-carboxylate dehydrogenase: pruA.
L-erythro-4-Hydroxyglutamate <=> L-4-Hydroxyglutamate semialdehyde. L-erythro-4-Hydroxyglutamate + NADH + H+ <=> L-4-Hydroxyglutamate semialdehyde + NAD+ + H2O (R05051, EC 1.2.1.88). Catalysed by 1-pyrroline-5-carboxylate dehydrogenase: pruA.
(4R)-4-Hydroxy-2-oxoglutarate <=> L-erythro-4-Hydroxyglutamate. D-Aspartate + (4R)-4-Hydroxy-2-oxoglutarate <=> Oxaloacetate + L-erythro-4-Hydroxyglutamate (R05053, EC 2.6.1.21). Catalysed by D-alanine transaminase: dat (G0Q07_11625).
L-Threonine <=> L-2-Amino-3-oxobutanoic acid. L-Threonine + NAD+ <=> L-2-Amino-3-oxobutanoic acid + NADH + H+ (R01465, EC 1.1.1.103). Catalysed by threonine 3-dehydrogenase: tdh (G0Q07_01800).
Ammonia <=> Hydroxylamine. Ammonia + NAD+ + H2O <=> Hydroxylamine + NADH + H+ (R00143, EC 1.7.99.1). Catalysed by hydroxylamine reductase: hcp (G0Q07_02210).
L-Aspartate <=> D-Aspartate (R00491, EC 5.1.1.13). Catalysed by aspartate racemase: G0Q07_09265.
Pyruvate <=> Acetyl-CoA. Acetyl-CoA + Formate <=> CoA + Pyruvate (R00212, EC 2.3.1.54). Catalysed by formate C-acetyltransferase: pflB (G0Q07_07995).
L-Cysteate <=> 3-Sulfopyruvate. L-Cysteate + 2-Oxoglutarate <=> 3-Sulfopyruvate + L-Glutamate (R02433, EC 2.6.1.1). Catalysed by aspartate aminotransferase: G0Q07_03895.
Pyruvate <=> D-Alanine. D-Alanine + 2-Oxoglutarate <=> Pyruvate + D-Glutamate (R01148, EC 2.6.1.21). Catalysed by D-alanine transaminase: dat.
D-Alanine <=> D-Alanyl-D-alanine. ATP + 2 D-Alanine <=> ADP + Orthophosphate + D-Alanyl-D-alanine (R01150, EC 6.3.2.4). Catalysed by D-alanine-D-alanine ligase: G0Q07_06005, G0Q07_09940.
Pyruvate <=> D-Alanine. D-Amino acid + Pyruvate <=> 2-Oxo acid + D-Alanine (R01344, EC 2.6.1.21). Catalysed by D-alanine transaminase: dat.
3-Sulfinylpyruvate <=> 3-Sulfino-L-alanine. 3-Sulfino-L-alanine + 2-Oxoglutarate <=> 3-Sulfinylpyruvate + L-Glutamate (R02619, EC 2.6.1.1). Catalysed by aspartate aminotransferase: G0Q07_03895.
Mercaptopyruvate <=> L-Cysteine. L-Cysteine + 2-Oxoglutarate <=> Mercaptopyruvate + Glutamate (R00896, EC 2.6.1.1). Catalysed by aspartate aminotransferase: G0Q07_03895.
Phosphoenolpyruvate <=> Pyruvate. Nucleoside triphosphate + Pyruvate <=> NDP + Phosphoenolpyruvate (R02320, EC 2.7.1.40). Catalysed by pyruvate kinase: pyk.
Oxaloacetate <=> L-Aspartate. L-Aspartate + H2O + Oxygen <=> Oxaloacetate + Ammonia + Hydrogen peroxide (R00357, EC 1.4.3.16). Catalysed by L-aspartate oxidase: nadB.
Oxaloacetate <=> Pyruvate. Oxaloacetate + 2 Sodium cation <=> Pyruvate + CO2 + 2 Sodium cation (R12212, EC 7.2.4.2). Catalysed by oxaloacetate decarboxylase (Na+ extruding) subunit gamma: G0Q07_15525; carboxybiotin decarboxylase: G0Q07_10650, G0Q07_15515.
2-Oxoglutarate <=> Succinyl-CoA. 2-Oxoglutarate + CoA + NAD+ <=> Succinyl-CoA + CO2 + NADH + H+ (R08549, EC 1.2.1.105). Catalysed by dihydrolipoyl dehydrogenase: lpdA.
D-Phenylalanine <=> Phenylpyruvate. D-Phenylalanine + 2-Oxoglutarate <=> Phenylpyruvate + D-Glutamate (R01582, EC 2.6.1.21). Catalysed by D-alanine transaminase: dat.
Mandelonitrile <=> Prunasin. Prunasin + H2O <=> Mandelonitrile + D-Glucose (R02558, EC 3.2.1.21). Catalysed by beta-glucosidase: G0Q07_01970, G0Q07_10205, G0Q07_11585.
Prunasin <=> Amygdalin. Prunasin + D-Glucose <=> Amygdalin + H2O (R02985, EC 3.2.1.21). Catalysed by beta-glucosidase: G0Q07_01970, G0Q07_10205, G0Q07_11585.
Quercetin <=> Isoquercitrin. Isoquercitrin + H2O <=> Quercetin + beta-D-Glucose (R13065, EC 3.2.1.21). Catalysed by beta-glucosidase: G0Q07_01970, G0Q07_10205, G0Q07_11585.
Itaconate <=> Itaconyl-CoA. ATP + Itaconate + CoA <=> ADP + Orthophosphate + Itaconyl-CoA (R02404, EC 6.2.1.5). Catalysed by succinyl-CoA synthetase alpha subunit: sucD; succinyl-CoA synthetase beta subunit: sucC.
D-Fructose 6-phosphate <=> D-Fructose 1,6-bisphosphate. Diphosphate + D-Fructose 6-phosphate <=> Orthophosphate + D-Fructose 1,6-bisphosphate (R00764, EC 2.7.1.90). Catalysed by diphosphate-dependent phosphofructokinase: G0Q07_13010; ATP-dependent phosphofructokinase / diphosphate-dependent phosphofructokinase: G0Q07_05925.
GTP <=> Guanosine 3'-diphosphate 5'-triphosphate. ATP + GTP <=> AMP + Guanosine 3'-diphosphate 5'-triphosphate (R00429, EC 2.7.6.5). Catalysed by GTP diphosphokinase / guanosine-3',5'-bis(diphosphate) 3'-diphosphatase: G0Q07_10725.
Guanosine 3',5'-bis(diphosphate) <=> GDP. Guanosine 3',5'-bis(diphosphate) + H2O <=> GDP + Diphosphate (R00336, EC 3.1.7.2). Catalysed by GTP diphosphokinase / guanosine-3',5'-bis(diphosphate) 3'-diphosphatase: G0Q07_10725.
